Glyoxylate and dicarboxylate metabolism in Escherichia coli PA48
Subsystem of AGORA2 Escherichia coli PA48, a genome-scale metabolic model of Escherichia coli PA48, version 2.01. It holds 13 reactions and 20 genes.

1. Formate Dehydrogenase, EC 1.2.1.2
   Formate + NAD+ => CO2 + NADH  (cytosol)
   Genes: BC52_RS16005 or (BC52_RS16020 or BC52_RS16015) or BC52_RS16010 or BC52_RS15885 or BC52_RS03975 or BC52_RS03985 or BC52_RS03980 or BC52_RS03965

2. Glycolaldehyde dehydrogenase, EC 1.2.1.21
   glycolaldehyde + H2O + NAD+ <=> glycolate + 2 H+ + NADH  (cytosol)
   Genes: BC52_RS16275

3. Glyoxylate synthase, reversible, EC 2.3.3.9
   CoA + H+ + L-malate <=> Acetyl-CoA + glyoxylate + H2O  (cytosol)
   Genes: 1005513.3.4470_44.peg

4. glyoxalate carboligase, EC 4.1.1.47
   2 glyoxylate + H+ => 2-Hydroxy-3-oxopropanoate + CO2  (cytosol)
   Genes: BC52_RS21395

5. hydroxypyruvate isomerase, EC 5.3.1.22
   3-hydroxypyruvate <=> 2-Hydroxy-3-oxopropanoate  (cytosol)
   Genes: BC52_RS21390

6. tartronate semialdehyde reductase irreversible
   2-Hydroxy-3-oxopropanoate + H+ + NADH => D-glycerate + NAD+  (cytosol)
   Genes: BC52_RS21385 or BC52_RS07405

7. tartronate semialdehyde reductase, NADP, EC 1.1.1.60
   2-Hydroxy-3-oxopropanoate + H+ + NADPH <=> D-glycerate + NADP+  (cytosol)
   Genes: BC52_RS21385 or BC52_RS07405

8. lacaldehyde reductase (S-propane-1,2-diol forming), EC 1.1.1.77
   H+ + (S)-lactaldehyde + NADH <=> (S)-propane-1,2-diol + NAD+  (cytosol)
   Genes: BC52_RS09020

9. Phosphoglycolate Phosphatase, EC 3.1.3.18
   2-phosphonatoglycolate(3-) + H2O => glycolate + phosphate  (cytosol)
   Genes: BC52_RS06480

10. (R,R)-tartrate carboxy-lyase (D-glycerate-forming), irreversible
   H+ + L-tartrate => CO2 + D-glycerate  (cytosol)
   Genes: BC52_RS14445 and BC52_RS14445

11. L(+)-tartrate dehydratase, EC 4.2.1.32
   L-tartrate => H2O + Oxaloacetate  (cytosol)
   Genes: BC52_RS07700 or BC52_RS07705

12. tartrate dehydrogenase, EC 1.1.1.93
   NAD+ + L-tartrate <=> H+ + NADH + Oxaloglycolate  (cytosol)
   Genes: BC52_RS14445 and BC52_RS14445

13. meso-Tartaric acid:NAD+ oxidoreductase, EC 1.1.1.93
   NAD+ + meso-Tartrate <=> H+ + NADH + Oxaloglycolate  (cytosol)
   Genes: BC52_RS14445 and BC52_RS14445